ecModel_batch (SysBioChalmers/EnzymeConstrained_humanModels): Pantothenate and CoA biosynthesis
Organism: Homo sapiens
47 reactions and 11 genes.

reaction | equation | compartment | EC | gene rule | PMID
HMR_4500No1: (No1) | apo-[ACP] [cytosol] + CoA [cytosol] + 9.9206e-05 prot_Q9NRN7 [extracellular] → [ACP] [cytosol] + PAP [cytosol] | several | - | AASDHPPT | -
arm_HMR_4715: (arm) | ATP + pantetheine → pmet_HMR_4715 | mitochondria | - | PANK3 or PANK2 or PANK1 or PANK4 | -
HMR_4715No1: (No1) | 0.00013103 prot_Q9H999 [extracellular] + pmet_HMR_4715 [mitochondria] → ADP [mitochondria] + H+ [mitochondria] + phosphopantetheine [mitochondria] | several | - | PANK3 | -
HMR_4734No1: (No1) | ATP [mitochondria] + H+ [mitochondria] + phosphopantetheine [mitochondria] + 6.109e-05 prot_Q13057 [extracellular] → dephospho-CoA [mitochondria] + PPi [mitochondria] | several | - | COASY | -
HMR_4058No1: (No1) | ATP [mitochondria] + dephospho-CoA [mitochondria] + 6.109e-05 prot_Q13057 [extracellular] → ADP [mitochondria] + CoA [mitochondria] + H+ [mitochondria] | several | - | COASY | -
HMR_4715No2: (No2) | 0.00013103 prot_Q9BZ23 [extracellular] + pmet_HMR_4715 [mitochondria] → ADP [mitochondria] + H+ [mitochondria] + phosphopantetheine [mitochondria] | several | - | PANK2 | -
HMR_4715No3: (No3) | 0.00013103 prot_Q8TE04 [extracellular] + pmet_HMR_4715 [mitochondria] → ADP [mitochondria] + H+ [mitochondria] + phosphopantetheine [mitochondria] | several | - | PANK1 | -
HMR_4715No4: (No4) | 0.00013103 prot_Q9NVE7 [extracellular] + pmet_HMR_4715 [mitochondria] → ADP [mitochondria] + H+ [mitochondria] + phosphopantetheine [mitochondria] | several | - | PANK4 | -
arm_HMR_4718: (arm) | ATP + pantothenate → pmet_HMR_4718 | cytosol | - | PANK3 or PANK2 or PANK1 or PANK4 | -
HMR_4718No1: (No1) | 0.00013103 prot_Q9H999 [extracellular] + pmet_HMR_4718 [cytosol] → ADP [cytosol] + D-4-phosphopantothenate [cytosol] + H+ [cytosol] | several | - | PANK3 | -
HMR_4723No1: (No1) | CTP [cytosol] + cysteine [cytosol] + D-4-phosphopantothenate [cytosol] + 0.00052411 prot_Q9HAB8 [extracellular] → (R)-4-phosphopantothenoyl-cysteine [cytosol] + CMP [cytosol] + H+ [cytosol] + PPi [cytosol] | several | - | PPCS | -
HMR_4725No1: (No1) | (R)-4-phosphopantothenoyl-cysteine [cytosol] + H+ [cytosol] + 9.5785e-05 prot_Q96CD2 [extracellular] → CO2 [cytosol] + phosphopantetheine [cytosol] | several | - | PPCDC | -
HMR_4727No1: (No1) | ATP [cytosol] + H+ [cytosol] + phosphopantetheine [cytosol] + 6.109e-05 prot_Q13057 [extracellular] → dephospho-CoA [cytosol] + PPi [cytosol] | several | - | COASY | -
HMR_3871No1: (No1) | ATP [cytosol] + dephospho-CoA [cytosol] + 6.109e-05 prot_Q13057 [extracellular] → ADP [cytosol] + CoA [cytosol] + H+ [cytosol] | several | - | COASY | -
HMR_4732No1: (No1) | dephospho-CoA [cytosol] + H2O [cytosol] + 4.2735e-07 prot_P22413 [extracellular] → AMP [cytosol] + 2 H+ [cytosol] + phosphopantetheine [cytosol] | several | - | ENPP1 | -
HMR_4727_REVNo1: (reversible) (No1) | dephospho-CoA [cytosol] + PPi [cytosol] + 5.7238e-05 prot_Q13057 [extracellular] → ATP [cytosol] + H+ [cytosol] + phosphopantetheine [cytosol] | several | - | COASY | -
arm_HMR_4730: (arm) | (R)-4-phosphopantothenoyl-cysteine + ADP + H+ → pmet_HMR_4730 | cytosol | - | PANK3 or PANK2 or PANK1 or PANK4 | -
HMR_4730No1: (No1) | 1.0927 prot_Q9H999 [extracellular] + pmet_HMR_4730 [cytosol] → ATP [cytosol] + N-pantothenoylcysteine [cytosol] | several | - | PANK3 | -
HMR_4716No1: (No1) | H+ [cytosol] + N-pantothenoylcysteine [cytosol] + 2.1044e-05 prot_Q92947 [extracellular] → CO2 [cytosol] + pantetheine [cytosol] | several | - | GCDH | -
arm_HMR_4714: (arm) | ATP + pantetheine → pmet_HMR_4714 | cytosol | - | PANK3 or PANK2 or PANK1 or PANK4 | -
HMR_4714No1: (No1) | pmet_HMR_4714 [cytosol] + 0.00013103 prot_Q9H999 [extracellular] → ADP [cytosol] + H+ [cytosol] + phosphopantetheine [cytosol] | several | - | PANK3 | -
HMR_4714No2: (No2) | pmet_HMR_4714 [cytosol] + 0.00013103 prot_Q9BZ23 [extracellular] → ADP [cytosol] + H+ [cytosol] + phosphopantetheine [cytosol] | several | - | PANK2 | -
HMR_4714No3: (No3) | pmet_HMR_4714 [cytosol] + 0.00013103 prot_Q8TE04 [extracellular] → ADP [cytosol] + H+ [cytosol] + phosphopantetheine [cytosol] | several | - | PANK1 | -
HMR_4714No4: (No4) | pmet_HMR_4714 [cytosol] + 0.00013103 prot_Q9NVE7 [extracellular] → ADP [cytosol] + H+ [cytosol] + phosphopantetheine [cytosol] | several | - | PANK4 | -
arm_HMR_4730_REV: (reversible) (arm) | ATP + N-pantothenoylcysteine → pmet_HMR_4730_REV | cytosol | - | PANK3 or PANK2 or PANK1 or PANK4 | -
HMR_4730_REVNo1: (reversible) (No1) | 0.00013103 prot_Q9H999 [extracellular] + pmet_HMR_4730_REV [cytosol] → (R)-4-phosphopantothenoyl-cysteine [cytosol] + ADP [cytosol] + H+ [cytosol] | several | - | PANK3 | -
HMR_4730_REVNo2: (reversible) (No2) | 0.00013103 prot_Q9BZ23 [extracellular] + pmet_HMR_4730_REV [cytosol] → (R)-4-phosphopantothenoyl-cysteine [cytosol] + ADP [cytosol] + H+ [cytosol] | several | - | PANK2 | -
HMR_4730_REVNo3: (reversible) (No3) | 0.00013103 prot_Q8TE04 [extracellular] + pmet_HMR_4730_REV [cytosol] → (R)-4-phosphopantothenoyl-cysteine [cytosol] + ADP [cytosol] + H+ [cytosol] | several | - | PANK1 | -
HMR_4730_REVNo4: (reversible) (No4) | 0.00013103 prot_Q9NVE7 [extracellular] + pmet_HMR_4730_REV [cytosol] → (R)-4-phosphopantothenoyl-cysteine [cytosol] + ADP [cytosol] + H+ [cytosol] | several | - | PANK4 | -
HMR_4730No2: (No2) | 1.0927 prot_Q9BZ23 [extracellular] + pmet_HMR_4730 [cytosol] → ATP [cytosol] + N-pantothenoylcysteine [cytosol] | several | - | PANK2 | -
HMR_4730No3: (No3) | 1.0927 prot_Q8TE04 [extracellular] + pmet_HMR_4730 [cytosol] → ATP [cytosol] + N-pantothenoylcysteine [cytosol] | several | - | PANK1 | -
HMR_4730No4: (No4) | 1.0927 prot_Q9NVE7 [extracellular] + pmet_HMR_4730 [cytosol] → ATP [cytosol] + N-pantothenoylcysteine [cytosol] | several | - | PANK4 | -
HMR_4718No2: (No2) | 0.00013103 prot_Q9BZ23 [extracellular] + pmet_HMR_4718 [cytosol] → ADP [cytosol] + D-4-phosphopantothenate [cytosol] + H+ [cytosol] | several | - | PANK2 | -
HMR_4718No3: (No3) | 0.00013103 prot_Q8TE04 [extracellular] + pmet_HMR_4718 [cytosol] → ADP [cytosol] + D-4-phosphopantothenate [cytosol] + H+ [cytosol] | several | - | PANK1 | -
HMR_4718No4: (No4) | 0.00013103 prot_Q9NVE7 [extracellular] + pmet_HMR_4718 [cytosol] → ADP [cytosol] + D-4-phosphopantothenate [cytosol] + H+ [cytosol] | several | - | PANK4 | -
HMR_7731No1: (No1) | CoA [lysosome] + H2O [lysosome] + 1.1574e-06 prot_P11117 [extracellular] → dephospho-CoA [lysosome] + Pi [lysosome] | several | - | ACP2 | -
arm_HMR_4731: (arm) | (R)-4-phosphopantothenoyl-cysteine + ADP + H+ → pmet_HMR_4731 | mitochondria | - | PANK3 or PANK2 or PANK1 or PANK4 | -
HMR_4731No1: (No1) | 1.0927 prot_Q9H999 [extracellular] + pmet_HMR_4731 [mitochondria] → ATP [mitochondria] + N-pantothenoylcysteine [mitochondria] | several | - | PANK3 | -
arm_HMR_4731_REV: (reversible) (arm) | ATP + N-pantothenoylcysteine → pmet_HMR_4731_REV | mitochondria | - | PANK3 or PANK2 or PANK1 or PANK4 | -
HMR_4731_REVNo1: (reversible) (No1) | 0.00013103 prot_Q9H999 [extracellular] + pmet_HMR_4731_REV [mitochondria] → (R)-4-phosphopantothenoyl-cysteine [mitochondria] + ADP [mitochondria] + H+ [mitochondria] | several | - | PANK3 | -
HMR_4733No1: (No1) | (R)-4-phosphopantothenoyl-cysteine [mitochondria] + H+ [mitochondria] + 9.5785e-05 prot_Q96CD2 [extracellular] → CO2 [mitochondria] + phosphopantetheine [mitochondria] | several | - | PPCDC | -
HMR_4731_REVNo2: (reversible) (No2) | 0.00013103 prot_Q9BZ23 [extracellular] + pmet_HMR_4731_REV [mitochondria] → (R)-4-phosphopantothenoyl-cysteine [mitochondria] + ADP [mitochondria] + H+ [mitochondria] | several | - | PANK2 | -
HMR_4731_REVNo3: (reversible) (No3) | 0.00013103 prot_Q8TE04 [extracellular] + pmet_HMR_4731_REV [mitochondria] → (R)-4-phosphopantothenoyl-cysteine [mitochondria] + ADP [mitochondria] + H+ [mitochondria] | several | - | PANK1 | -
HMR_4731_REVNo4: (reversible) (No4) | 0.00013103 prot_Q9NVE7 [extracellular] + pmet_HMR_4731_REV [mitochondria] → (R)-4-phosphopantothenoyl-cysteine [mitochondria] + ADP [mitochondria] + H+ [mitochondria] | several | - | PANK4 | -
HMR_4731No2: (No2) | 1.0927 prot_Q9BZ23 [extracellular] + pmet_HMR_4731 [mitochondria] → ATP [mitochondria] + N-pantothenoylcysteine [mitochondria] | several | - | PANK2 | -
HMR_4731No3: (No3) | 1.0927 prot_Q8TE04 [extracellular] + pmet_HMR_4731 [mitochondria] → ATP [mitochondria] + N-pantothenoylcysteine [mitochondria] | several | - | PANK1 | -
HMR_4731No4: (No4) | 1.0927 prot_Q9NVE7 [extracellular] + pmet_HMR_4731 [mitochondria] → ATP [mitochondria] + N-pantothenoylcysteine [mitochondria] | several | - | PANK4 | -

Genes: COASY, AASDHPPT, PANK3, PANK2, PANK1, PANK4, GCDH, PPCS, PPCDC, ENPP1, ACP2